1977873.0 (lanl/friendlyNets): superpathway of branched chain amino acid biosynthesis
Organism: Acinetobacter sp. ANC 3813
3 reactions.
The model file names no subsystems; reactions are grouped by the subsystem or pathway that their identifiers have in BiGG, VMH, KEGG or MetaCyc, so a group may be only a fragment of its pathway.

- L-Threonine => 2-Aminobut-2-enoate + H2O in the cytosol. rxn45899_c0, no gene assigned.
- 2-Aminobut-2-enoate => 2-iminiobutanoate in the cytosol. rxn47659_c0, no gene assigned.
- H2O + 2-iminiobutanoate => NH3 + 2-Oxobutyrate in the cytosol. rxn43798_c0 (EC 3.5.99.10), no gene assigned.